Lysine degradation in an organism or community that the file does not name
Subsystem of Sulfadiazine-degrading microbial community (Dengtongchu/Community_gsmm), a genome-scale metabolic model of an organism or community that the file does not name. It holds 12 reactions and 13 genes.
The model file names no subsystems; reactions are grouped by the subsystem or pathway that their identifiers have in BiGG, VMH, KEGG or MetaCyc, so a group may be only a fragment of its pathway.

reaction | equation | compartment | EC | gene rule | PMID
L-aminoadipate-semialdehyde dehydrogenase (NADH) | L 2 Aminoadipate 6 semialdehyde + H2O + NAD+ => L 2 Aminoadipate + 2 H+ + NADH | cytosol | 1.2.1.31 | - | -
Acyl-CoA dehydrogenase (butanoyl-CoA) | Crotonoyl-CoA + H+ + NADH => Butanoyl-CoA + NAD+ | cytosol | 1.3.1.44, 1.3.1.9, 1.3.99.2 | G_XPP25788_1 or G_XPP27793_1 | -
5-aminopentanoate:2-oxoglutarate aminotransferase | 5-Aminopentanoate + 2-Oxoglutarate <=> L-Glutamate + 5-Oxopentanoate | cytosol | 2.6.1.48 | - | -
Glutarate-semialdehyde:NAD+ oxidoreductase | H2O + NAD+ + 5-Oxopentanoate <=> Glutarate + 2 H+ + NADH | cytosol | 1.2.1.20 | G_XPP25514_1 or G_XPP26087_1 | -
Lysine decarboxylase | H+ + L-Lysine => 1,5-Diaminopentane + CO2 | cytosol | 4.1.1.18 | G_XPP26063_1 or G_XPP26108_1 | -
Lysine racemase | L-Lysine <=> D-Lysine | cytosol | 5.1.1.5, 5.1.1.9 | - | -
Acyl-CoA dehydrogenase (butanoyl-CoA) | Crotonoyl-CoA + H+ + NADH => Butanoyl-CoA + NAD+ | cytosol | 1.3.1.44, 1.3.1.9, 1.3.99.2 | G_XPB93954_1 or G_XPB95311_1 | -
5-aminopentanoate:2-oxoglutarate aminotransferase | 5-Aminopentanoate + 2-Oxoglutarate <=> L-Glutamate + 5-Oxopentanoate | cytosol | 2.6.1.48 | G_XPB94707_1 | -
Glutarate-semialdehyde:NAD+ oxidoreductase | H2O + NAD+ + 5-Oxopentanoate <=> Glutarate + 2 H+ + NADH | cytosol | 1.2.1.20 | G_XPB94917_1 or G_XPB95243_1 | -
Lysine 2,3-aminomutase | L-Lysine <=> (3S)-3,6-Diaminohexanoate | cytosol | 5.4.3.2 | G_XPB92469_1 | -
Lysine decarboxylase | H+ + L-Lysine => 1,5-Diaminopentane + CO2 | cytosol | 4.1.1.18 | G_XPB93449_1 | -
Lysine racemase | L-Lysine <=> D-Lysine | cytosol | 5.1.1.5, 5.1.1.9 | - | -

Genes: G_XPP25788_1, G_XPP27793_1, G_XPP26063_1, G_XPP26108_1, G_XPP25514_1, G_XPP26087_1, G_XPB93954_1, G_XPB95311_1, G_XPB94707_1, G_XPB92469_1, G_XPB93449_1, G_XPB94917_1, G_XPB95243_1